One subsystem of Gut microbiome atlas model msp_0947, a genome-scale metabolic model of [Clostridium] sp. 26 22 (metagenomic species pangenome msp_0947): 4 reactions.
The model file names no subsystems; reactions are grouped by the subsystem or pathway that their identifiers have in BiGG, VMH, KEGG or MetaCyc, so a group may be only a fragment of its pathway.

1. D-Altronate hydro-lyase, EC 4.2.1.7
   D-Altronate => H2O + 2-keto-3-deoxygluconate  (cytosol)

2. CTP:D-ribitol-5-phosphate cytidylyltransferase, EC 2.7.7.40
   CTP + Ribitol 5-phosphate <=> PPi + CDP-ribitol  (cytosol)

3. L-ribulose-5-phosphate 4-epimerase, EC 5.1.3.4
   L-ribulose-5-phosphate <=> D-Xylulose5-phosphate  (cytosol)

4. beta-D-Glucuronoside glucuronosohydrolase, EC 3.2.1.31
   H2O + Glucuronide => Alcohol + Glucuronate  (cytosol)

Subsystem: Pentose and glucuronate interconversions